One subsystem of KBase model GCF_000007745.1, a genome-scale metabolic model of [Mannheimia] succiniciproducens MBEL55E: 6 reactions and 8 genes.
The model file names no subsystems; reactions are grouped by the subsystem or pathway that their identifiers have in BiGG, VMH, KEGG or MetaCyc, so a group may be only a fragment of its pathway.

- H2O + Cys-Gly ⇌ Glycine + L-Cysteine in the cytosol. L-cysteinylglycine dipeptidase (EC 3.4.11.1, 3.4.11.2, 3.4.11.23), encoded by MS_RS05990 or MS_RS07060 or MS_RS04780 or MS_RS09635 or MS_RS03080.
- ATP + Glycine + gamma-Glutamylcysteine → ADP + Phosphate + GSH + H+ in the cytosol. gamma-L-Glutamyl-L-cysteine:glycine ligase (ADP-forming) (EC 6.3.2.3), encoded by MS_RS07690.
- H2O + Glutathionylspermidine ⇌ GSH + Spermidine in the cytosol. gamma-L-Glutamyl-L-cysteinyl-glycine:spermidine amidase (EC 3.5.1.-, 3.5.1.78), encoded by MS_RS03100.
- NADP + 2 GSH ⇌ NADPH + H+ + Oxidized glutathione in the cytosol. glutathione:NADP+ oxidoreductase (EC 1.6.4.2, 1.8.1.7), encoded by MS_RS09070.
- ATP + GSH + Spermidine → ADP + Phosphate + H+ + Glutathionylspermidine in the cytosol. gamma-L-Glutamyl-L-cysteinyl-glycine:spermidine ligase (ADP-forming) (EC 6.3.1.8, 6.3.1.9), encoded by MS_RS03100.
- ATP + L-Glutamate + L-Cysteine → ADP + Phosphate + H+ + gamma-Glutamylcysteine in the cytosol. L-Glutamate:L-cysteine gamma-ligase (ADP-forming) (EC 6.3.2.2), encoded by MS_RS07690.

Genes: MS_RS07690, MS_RS03100, MS_RS05990, MS_RS07060, MS_RS04780, MS_RS09635, MS_RS03080, MS_RS09070

Subsystem: Glutathione metabolism